Aminoacyl-tRNA biosynthesis in an organism or community that the file does not name
Subsystem of minNW_allOutput (diCenzo-GC/Tn-Core), a genome-scale metabolic model of an organism or community that the file does not name. It holds 21 reactions and 22 genes.
The model file names no subsystems; reactions are grouped by the subsystem or pathway that their identifiers have in BiGG, VMH, KEGG or MetaCyc, so a group may be only a fragment of its pathway.

1. L-Alanyl-tRNA(Ala) synthetase (rxn06300), EC 6.1.1.7
   H+ + ATP + L-Alanine + tRNA(Ala) -> PPi + AMP + L-Alanyl-tRNA  (cytosol)
   Genes: smc00475
   Note: PROTEIN_ASSOCIATION:Sc00475;PROTEIN_CLASS:6.1.1.7

2. L-Arginyl-tRNA(Arg) synthetase (rxn06432), EC 6.1.1.19
   H+ + ATP + L-Arginine + tRNA(Arg) -> PPi + AMP + L-Arginyl-tRNA  (cytosol)
   Genes: smc02073
   Note: PROTEIN_ASSOCIATION:argS;PROTEIN_CLASS:6.1.1.19

3. L-Aspartyl-tRNA(Asn) synthetase (rxn06433), EC 6.1.1.23
   H+ + ATP + L-Aspartate + tRNA(Asp) -> PPi + AMP + Asp-tRNA(Asn)  (cytosol)
   Genes: unknown gene
   Note: PROTEIN_ASSOCIATION:Unknown;PROTEIN_CLASS:6.1.1.23

4. L-Aspartyl-tRNA(Asn) amidotransferase (rxn11595), EC 6.3.5.6
   ATP + H2O + L-Asparagine + Asp-tRNA(Asn) -> H+ + ADP + Phosphate + L-Glutamate + Asn-tRNA(Asn)  (cytosol)
   Genes: smc01350 and smc01352 and smc01353
   Note: PROTEIN_ASSOCIATION:(gatB and gatA and gatC);PROTEIN_CLASS:6.3.5.6

5. L-Glutamyl-tRNA(Gln) synthetase (rxn06436), EC 6.1.1.24
   H+ + ATP + L-Glutamate + tRNA(Gln) -> PPi + AMP + Glu-tRNA(Gln)  (cytosol)
   Genes: unknown gene
   Note: PROTEIN_ASSOCIATION:Unknown;PROTEIN_CLASS:6.1.1.23

6. L-Glutamyl-tRNA(Gln) amidotransferase (rxn10534), EC 6.3.5.7
   ATP + H2O + L-Glutamine + Glu-tRNA(Gln) -> H+ + ADP + Phosphate + L-Glutamate + Gln-tRNA(Gln)  (cytosol)
   Genes: smc01350 and smc01352 and smc01353
   Note: PROTEIN_ASSOCIATION:(gatB and gatA and gatC);PROTEIN_CLASS:6.3.5.7

7. L-Aspartyl-tRNA(Asp) synthetase (rxn06936), EC 6.1.1.12, 6.1.1.23
   H+ + ATP + L-Aspartate + tRNA(Asp) -> PPi + AMP + L-Aspartyl-tRNA(Asp)  (cytosol)
   Genes: smc01756
   Note: PROTEIN_ASSOCIATION:aspS;PROTEIN_CLASS:6.1.1.12

8. L-Cysteinyl-tRNA(Cys) synthetase (rxn06435), EC 6.1.1.16
   H+ + ATP + L-Cysteine + tRNA(Cys) -> PPi + AMP + L-Cysteinyl-tRNA(Cys)  (cytosol)
   Genes: smc02551
   Note: PROTEIN_ASSOCIATION:cysS;PROTEIN_CLASS:6.1.1.16

9. L-Glycyl-tRNA(Gly) synthetase (rxn06438), EC 6.1.1.14
   Glycine + H+ + ATP + tRNA(Gly) -> PPi + AMP + Glycyl-tRNA(Gly)  (cytosol)
   Genes: smc00851 and smc00855
   Note: PROTEIN_ASSOCIATION:(GlyS and GlyQ);PROTEIN_CLASS:6.1.1.14

10. L-Isoleucyl:tRNA(Ile) synthetase (rxn06440), EC 6.1.1.5
   H+ + ATP + L-Isoleucine + tRNA(Ile) -> PPi + AMP + L-Isoleucyl-tRNA(Ile)  (cytosol)
   Genes: smc00908
   Note: PROTEIN_ASSOCIATION:ileS;PROTEIN_CLASS:6.1.1.5

11. L-Leucyl-tRNA(Leu) synthetase (rxn06441), EC 6.1.1.4
   H+ + ATP + L-Leucine + tRNA(Leu) -> PPi + AMP + L-Leucyl-tRNA  (cytosol)
   Genes: smc02804
   Note: PROTEIN_ASSOCIATION:leuS;PROTEIN_CLASS:6.1.1.4

12. L-Lysyl-tRNA(Lys) synthetase (rxn06442), EC 6.1.1.6
   H+ + ATP + L-Lysine + tRNA(Lys) -> PPi + AMP + L-Lysyl-tRNA  (cytosol)
   Genes: smc03173
   Note: PROTEIN_ASSOCIATION:lysS;PROTEIN_CLASS:6.1.1.6

13. L-Methionyl-tRNA(Met) synthetase (rxn06443), EC 6.1.1.10
   H+ + ATP + L-Methionine + tRNA(Met) -> PPi + AMP + L-Methionyl-tRNA  (cytosol)
   Genes: smc01192
   Note: PROTEIN_ASSOCIATION:metG;PROTEIN_CLASS:6.1.1.10

14. L-Phenylalanyl-tRNA(Phe) synthetase (rxn06444), EC 6.1.1.20
   H+ + ATP + L-Phenylalanine + tRNA(Phe) -> PPi + AMP + L-Phenylalanyl-tRNA(Phe)  (cytosol)
   Genes: smc00365 and smc00366
   Note: PROTEIN_ASSOCIATION:(PheS and PheT);PROTEIN_CLASS:6.1.1.20

15. L-Prolyl-tRNA(Pro) synthetase (rxn06445), EC 6.1.1.15
   H+ + ATP + L-Proline + tRNA(Pro) -> PPi + AMP + L-Prolyl-tRNA(Pro)  (cytosol)
   Genes: smc01934
   Note: PROTEIN_ASSOCIATION:proS;PROTEIN_CLASS:6.1.1.15

16. L-Seryl-tRNA(Ser) synthetase (rxn06446), EC 6.1.1.11
   H+ + ATP + L-Serine + tRNA(Ser) -> PPi + AMP + L-Seryl-tRNA(Ser)  (cytosol)
   Genes: smc02064
   Note: PROTEIN_ASSOCIATION:serS;PROTEIN_CLASS:6.1.1.11

17. L-Threonyl-tRNA(Thr) synthetase (rxn06447), EC 6.1.1.3
   L-Threonine + H+ + ATP + tRNA(Thr) -> PPi + AMP + L-Threonyl-tRNA(Thr)  (cytosol)
   Genes: smc01010
   Note: PROTEIN_ASSOCIATION:thrS;PROTEIN_CLASS:6.1.1.3

18. L-Tryptophanyl-tRNA(Trp) synthetase (rxn06448), EC 6.1.1.2
   H+ + ATP + L-Tryptophan + tRNA(Trp) -> PPi + AMP + L-Tryptophanyl-tRNA(Trp)  (cytosol)
   Genes: smc01121
   Note: PROTEIN_ASSOCIATION:trpS;PROTEIN_CLASS:6.1.1.2

19. L-Tyrosyl-tRNA(Tyr) synthetase (rxn06280), EC 6.1.1.1
   H+ + ATP + L-Tyrosine + tRNA(Tyr) -> PPi + AMP + L-Tyrosyl-tRNA(Tyr)  (cytosol)
   Genes: smc00526
   Note: PROTEIN_ASSOCIATION:tyrS;PROTEIN_CLASS:6.1.1.1

20. L-Valyl-tRNA(Val) synthetase (rxn06449), EC 6.1.1.9
   H+ + ATP + L-Valine + tRNA(Val) -> PPi + AMP + L-Valyl-tRNA(Val)  (cytosol)
   Genes: smc02080
   Note: PROTEIN_ASSOCIATION:valS;PROTEIN_CLASS:6.1.1.9

21. L-Histidyl-tRNA(His) synthetase (rxn06439), EC 6.1.1.21
   H+ + ATP + L-Histidine + tRNA(His) -> PPi + AMP + L-Histidyl-tRNA(His)  (cytosol)
   Genes: smc00919
   Note: PROTEIN_ASSOCIATION:hisS;PROTEIN_CLASS:6.1.1.21

Genes: smc00475, smc02073, smc01350, smc01352, smc01353, smc01756, smc02551, smc00851, smc00855, smc00908, smc02804, smc03173, smc01192, smc00365, smc00366, smc01934, smc02064, smc01010, smc01121, smc00526, smc02080, smc00919